Organism: Pseudomonas aeruginosa PAO1
Source: PAMDB

Proteins:
Glycerol-3-phosphate acyltransferase (plsB, PA3673); Phosphatidylserine decarboxylase proenzyme (psd, PA4957)

Metabolites:
Coenzyme A; Phosphate; Dihydroxyacetone phosphate; L-Serine; Carbon dioxide; Water; NADP; NADPH; Pyrophosphate; CDP-DG(18:1(9Z)/16:0); Hydrogen Ion; PE(18:1(9Z)/16:0); Cytidine triphosphate; Cytidine monophosphate; Glycerol 3-phosphate; Stearoyl-CoA; Ethanolamine

Pathway: phospholipid biosynthesis (CL(18:1(9Z)/16:0/16:0/19:0cycv8c) 2)